Nucleotide salvage pathway in Vibrio mimicus VM573
Subsystem of AGORA2 Vibrio mimicus VM573, a genome-scale metabolic model of Vibrio mimicus VM573, version 2.01. It holds 4 reactions and 6 genes.

- Adenine + 5-Phospho-alpha-D-ribose 1-diphosphate → AMP + Diphosphate in the cytosol. Adenine Phosphoribosyltransferase (EC 2.4.2.7, 2.4.2.8), encoded by apt [WP_000206214.1] or VMD_RS08895.
- Guanine + 5-Phospho-alpha-D-ribose 1-diphosphate → GMP + Diphosphate in the cytosol. Guanine Phosphoribosyltransferase (EC 2.4.2.22, 2.4.2.7, 2.4.2.8), encoded by VMD_RS03135 or VMD_RS12800.
- Hypoxanthine + 5-Phospho-alpha-D-ribose 1-diphosphate → IMP + Diphosphate in the cytosol. Hypoxanthine Phosphoribosyltransferase (Hypoxanthine) (EC 2.4.2.8), encoded by VMD_RS03135.
- 5-Phospho-alpha-D-ribose 1-diphosphate + uracil → Diphosphate + UMP in the cytosol. uracil phosphoribosyltransferase (EC 2.4.2.9), encoded by unknown gene and (upp [WP_000706206.1] or VMD_RS12565).

Genes: apt, VMD_RS08895, VMD_RS03135, VMD_RS12800, upp, VMD_RS12565